A KEGG organism pathway
Organism: Rickettsia amblyommatis GAT-30V (Prokaryotes > Bacteria > Alphaproteobacteria > Rickettsia) (part 1 of 3)
Derived from the reference map by orthology, which does not show that the pathway is active here.

Reaction sequence 1
1. Acetyl-[acyl-carrier protein] + Malonyl-[acyl-carrier protein] <=> Acetoacetyl-[acp]. Acetyl-[acyl-carrier protein] + Malonyl-[acyl-carrier protein] <=> Acetoacetyl-[acp] + CO2 + Acyl-carrier protein (R04355, EC 2.3.1.179). Catalysed by 3-oxoacyl-[acyl-carrier-protein] synthase II: MCE_07510.
2. Acetoacetyl-[acp] <=> (3R)-3-Hydroxybutanoyl-[acyl-carrier protein]. (3R)-3-Hydroxybutanoyl-[acyl-carrier protein] + NADP+ <=> Acetoacetyl-[acp] + NADPH + H+ (R04533, EC 1.1.1.100). Catalysed by 3-oxoacyl-[acyl-carrier protein] reductase: fabG (MCE_07500).
3. (3R)-3-Hydroxybutanoyl-[acyl-carrier protein] <=> But-2-enoyl-[acyl-carrier protein]. (3R)-3-Hydroxybutanoyl-[acyl-carrier protein] <=> But-2-enoyl-[acyl-carrier protein] + H2O (R04428, EC 4.2.1.59). Catalysed by 3-hydroxyacyl-[acyl-carrier-protein] dehydratase: fabZ (MCE_00560).
4. But-2-enoyl-[acyl-carrier protein] <=> Butyryl-[acp]. Butyryl-[acp] + NAD+ <=> But-2-enoyl-[acyl-carrier protein] + NADH + H+ (R04429, EC 1.3.1.9). Catalysed by enoyl-[acyl-carrier protein] reductase I: MCE_03330. Alternatively: Butyryl-[acp] + NADP+ <=> But-2-enoyl-[acyl-carrier protein] + NADPH + H+ (R04430, EC 1.3.1.10). Catalysed by enoyl-[acyl-carrier protein] reductase I: MCE_03330.
5. Butyryl-[acp] + Malonyl-[acyl-carrier protein] <=> 3-Oxohexanoyl-[acp]. Butyryl-[acp] + Malonyl-[acyl-carrier protein] <=> 3-Oxohexanoyl-[acp] + CO2 + Acyl-carrier protein (R04952, EC 2.3.1.179). Catalysed by 3-oxoacyl-[acyl-carrier-protein] synthase II: MCE_07510.
6. 3-Oxohexanoyl-[acp] <=> (3R)-3-Hydroxyhexanoyl-[acyl-carrier protein]. (3R)-3-Hydroxyhexanoyl-[acyl-carrier protein] + NADP+ <=> 3-Oxohexanoyl-[acp] + NADPH + H+ (R04953, EC 1.1.1.100). Catalysed by 3-oxoacyl-[acyl-carrier protein] reductase: fabG.
7. (3R)-3-Hydroxyhexanoyl-[acyl-carrier protein] <=> trans-Hex-2-enoyl-[acp]. (3R)-3-Hydroxyhexanoyl-[acyl-carrier protein] <=> trans-Hex-2-enoyl-[acp] + H2O (R04954, EC 4.2.1.59). Catalysed by 3-hydroxyacyl-[acyl-carrier-protein] dehydratase: fabZ.
8. trans-Hex-2-enoyl-[acp] <=> Hexanoyl-[acp]. Hexanoyl-[acp] + NAD+ <=> trans-Hex-2-enoyl-[acp] + NADH + H+ (R04955, EC 1.3.1.9). Catalysed by enoyl-[acyl-carrier protein] reductase I: MCE_03330. Alternatively: Hexanoyl-[acp] + NADP+ <=> trans-Hex-2-enoyl-[acp] + NADPH + H+ (R04956, EC 1.3.1.10). Catalysed by enoyl-[acyl-carrier protein] reductase I: MCE_03330.
9. Hexanoyl-[acp] + Malonyl-[acyl-carrier protein] <=> 3-Oxooctanoyl-[acp]. Hexanoyl-[acp] + Malonyl-[acyl-carrier protein] <=> 3-Oxooctanoyl-[acp] + CO2 + Acyl-carrier protein (R04957, EC 2.3.1.179). Catalysed by 3-oxoacyl-[acyl-carrier-protein] synthase II: MCE_07510.
10. 3-Oxooctanoyl-[acp] <=> (3R)-3-Hydroxyoctanoyl-[acyl-carrier protein]. (3R)-3-Hydroxyoctanoyl-[acyl-carrier protein] + NADP+ <=> 3-Oxooctanoyl-[acp] + NADPH + H+ (R04536, EC 1.1.1.100). Catalysed by 3-oxoacyl-[acyl-carrier protein] reductase: fabG.
11. (3R)-3-Hydroxyoctanoyl-[acyl-carrier protein] <=> trans-Oct-2-enoyl-[acp]. (3R)-3-Hydroxyoctanoyl-[acyl-carrier protein] <=> trans-Oct-2-enoyl-[acp] + H2O (R04537, EC 4.2.1.59). Catalysed by 3-hydroxyacyl-[acyl-carrier-protein] dehydratase: fabZ.
12. trans-Oct-2-enoyl-[acp] <=> Octanoyl-[acp]. Octanoyl-[acp] + NAD+ <=> trans-Oct-2-enoyl-[acp] + NADH + H+ (R04958, EC 1.3.1.9). Catalysed by enoyl-[acyl-carrier protein] reductase I: MCE_03330. Alternatively: Octanoyl-[acp] + NADP+ <=> trans-Oct-2-enoyl-[acp] + NADPH + H+ (R04959, EC 1.3.1.10). Catalysed by enoyl-[acyl-carrier protein] reductase I: MCE_03330.
13. Octanoyl-[acp] + Malonyl-[acyl-carrier protein] <=> 3-Oxodecanoyl-[acp]. Octanoyl-[acp] + Malonyl-[acyl-carrier protein] <=> 3-Oxodecanoyl-[acp] + CO2 + Acyl-carrier protein (R04960, EC 2.3.1.179). Catalysed by 3-oxoacyl-[acyl-carrier-protein] synthase II: MCE_07510.
14. 3-Oxodecanoyl-[acp] <=> (3R)-3-Hydroxydecanoyl-[acyl-carrier protein]. (3R)-3-Hydroxydecanoyl-[acyl-carrier protein] + NADP+ <=> 3-Oxodecanoyl-[acp] + NADPH (R04534, EC 1.1.1.100). Catalysed by 3-oxoacyl-[acyl-carrier protein] reductase: fabG.
15. (3R)-3-Hydroxydecanoyl-[acyl-carrier protein] <=> trans-Dec-2-enoyl-[acp]. (3R)-3-Hydroxydecanoyl-[acyl-carrier protein] <=> trans-Dec-2-enoyl-[acp] + H2O (R04535, EC 4.2.1.59). Catalysed by 3-hydroxyacyl-[acyl-carrier-protein] dehydratase: fabZ.
16. trans-Dec-2-enoyl-[acp] <=> Decanoyl-[acp]. Decanoyl-[acp] + NAD+ <=> trans-Dec-2-enoyl-[acp] + NADH + H+ (R04961, EC 1.3.1.9). Catalysed by enoyl-[acyl-carrier protein] reductase I: MCE_03330. Alternatively: Decanoyl-[acp] + NADP+ <=> trans-Dec-2-enoyl-[acp] + NADPH + H+ (R04962, EC 1.3.1.10). Catalysed by enoyl-[acyl-carrier protein] reductase I: MCE_03330.
17. Decanoyl-[acp] + Malonyl-[acyl-carrier protein] <=> 3-Oxododecanoyl-[acp]. Decanoyl-[acp] + Malonyl-[acyl-carrier protein] <=> 3-Oxododecanoyl-[acp] + CO2 + Acyl-carrier protein (R04963, EC 2.3.1.179). Catalysed by 3-oxoacyl-[acyl-carrier-protein] synthase II: MCE_07510.
18. 3-Oxododecanoyl-[acp] <=> (3R)-3-Hydroxydodecanoyl-[acyl-carrier protein]. (3R)-3-Hydroxydodecanoyl-[acyl-carrier protein] + NADP+ <=> 3-Oxododecanoyl-[acp] + NADPH + H+ (R04964, EC 1.1.1.100). Catalysed by 3-oxoacyl-[acyl-carrier protein] reductase: fabG.
19. (3R)-3-Hydroxydodecanoyl-[acyl-carrier protein] <=> trans-Dodec-2-enoyl-[acp]. (3R)-3-Hydroxydodecanoyl-[acyl-carrier protein] <=> trans-Dodec-2-enoyl-[acp] + H2O (R04965, EC 4.2.1.59). Catalysed by 3-hydroxyacyl-[acyl-carrier-protein] dehydratase: fabZ.
20. trans-Dodec-2-enoyl-[acp] <=> Dodecanoyl-[acyl-carrier protein]. Dodecanoyl-[acyl-carrier protein] + NAD+ <=> trans-Dodec-2-enoyl-[acp] + NADH + H+ (R04724, EC 1.3.1.9). Catalysed by enoyl-[acyl-carrier protein] reductase I: MCE_03330. Alternatively: Dodecanoyl-[acyl-carrier protein] + NADP+ <=> trans-Dodec-2-enoyl-[acp] + NADPH + H+ (R04725, EC 1.3.1.10). Catalysed by enoyl-[acyl-carrier protein] reductase I: MCE_03330.
21. Dodecanoyl-[acyl-carrier protein] + Malonyl-[acyl-carrier protein] <=> 3-Oxotetradecanoyl-[acp]. Dodecanoyl-[acyl-carrier protein] + Malonyl-[acyl-carrier protein] <=> 3-Oxotetradecanoyl-[acp] + CO2 + Acyl-carrier protein (R04726, EC 2.3.1.179). Catalysed by 3-oxoacyl-[acyl-carrier-protein] synthase II: MCE_07510.
22. 3-Oxotetradecanoyl-[acp] <=> (3R)-3-Hydroxytetradecanoyl-[acyl-carrier protein]. (3R)-3-Hydroxytetradecanoyl-[acyl-carrier protein] + NADP+ <=> 3-Oxotetradecanoyl-[acp] + NADPH + H+ (R04566, EC 1.1.1.100). Catalysed by 3-oxoacyl-[acyl-carrier protein] reductase: fabG.
23. (3R)-3-Hydroxytetradecanoyl-[acyl-carrier protein] <=> trans-Tetradec-2-enoyl-[acp]. (3R)-3-Hydroxytetradecanoyl-[acyl-carrier protein] <=> trans-Tetradec-2-enoyl-[acp] + H2O (R04568, EC 4.2.1.59). Catalysed by 3-hydroxyacyl-[acyl-carrier-protein] dehydratase: fabZ.
24. trans-Tetradec-2-enoyl-[acp] <=> Tetradecanoyl-[acp]. Tetradecanoyl-[acp] + NAD+ <=> trans-Tetradec-2-enoyl-[acp] + NADH + H+ (R04966, EC 1.3.1.9). Catalysed by enoyl-[acyl-carrier protein] reductase I: MCE_03330. Alternatively: Tetradecanoyl-[acp] + NADP+ <=> trans-Tetradec-2-enoyl-[acp] + NADPH + H+ (R04967, EC 1.3.1.10). Catalysed by enoyl-[acyl-carrier protein] reductase I: MCE_03330.
25. Tetradecanoyl-[acp] + Malonyl-[acyl-carrier protein] <=> 3-Oxohexadecanoyl-[acp]. Tetradecanoyl-[acp] + Malonyl-[acyl-carrier protein] <=> 3-Oxohexadecanoyl-[acp] + CO2 + Acyl-carrier protein (R04968, EC 2.3.1.179). Catalysed by 3-oxoacyl-[acyl-carrier-protein] synthase II: MCE_07510.
26. 3-Oxohexadecanoyl-[acp] <=> (3R)-3-Hydroxypalmitoyl-[acyl-carrier protein]. (3R)-3-Hydroxypalmitoyl-[acyl-carrier protein] + NADP+ <=> 3-Oxohexadecanoyl-[acp] + NADPH + H+ (R04543, EC 1.1.1.100). Catalysed by 3-oxoacyl-[acyl-carrier protein] reductase: fabG.
27. (3R)-3-Hydroxypalmitoyl-[acyl-carrier protein] <=> trans-Hexadec-2-enoyl-[acp]. (3R)-3-Hydroxypalmitoyl-[acyl-carrier protein] <=> trans-Hexadec-2-enoyl-[acp] + H2O (R04544, EC 4.2.1.59). Catalysed by 3-hydroxyacyl-[acyl-carrier-protein] dehydratase: fabZ.
28. trans-Hexadec-2-enoyl-[acp] <=> Hexadecanoyl-[acp]. Hexadecanoyl-[acp] + NAD+ <=> trans-Hexadec-2-enoyl-[acp] + NADH + H+ (R04969, EC 1.3.1.9). Catalysed by enoyl-[acyl-carrier protein] reductase I: MCE_03330. Alternatively: Hexadecanoyl-[acp] + NADP+ <=> trans-Hexadec-2-enoyl-[acp] + NADPH + H+ (R04970, EC 1.3.1.10). Catalysed by enoyl-[acyl-carrier protein] reductase I: MCE_03330.

Reaction sequence 2
1. Acetyl-CoA + Oxaloacetate <=> Citrate. Citrate + CoA <=> Acetyl-CoA + H2O + Oxaloacetate (R00351, EC 2.3.3.1). Catalysed by citrate synthase: gltA (MCE_00120).
2. Citrate <=> Isocitrate. Citrate <=> cis-Aconitate + H2O (R01325, EC 4.2.1.3). Catalysed by aconitate hydratase A / 2-methylisocitrate dehydratase: MCE_07765. Then: Isocitrate <=> cis-Aconitate + H2O (R01900, EC 4.2.1.3). Catalysed by aconitate hydratase A / 2-methylisocitrate dehydratase: MCE_07765. Alternatively: Citrate <=> Isocitrate (R01324, EC 4.2.1.3). Catalysed by aconitate hydratase A / 2-methylisocitrate dehydratase: MCE_07765.
3. Isocitrate <=> 2-Oxoglutarate. Isocitrate + NADP+ <=> Oxalosuccinate + NADPH + H+ (R01899, EC 1.1.1.42). Catalysed by isocitrate dehydrogenase: MCE_02460. Then: Oxalosuccinate <=> 2-Oxoglutarate + CO2 (R00268, EC 1.1.1.42). Catalysed by isocitrate dehydrogenase: MCE_02460. Alternatively: Isocitrate + NADP+ <=> 2-Oxoglutarate + CO2 + NADPH + H+ (R00267, EC 1.1.1.42). Catalysed by isocitrate dehydrogenase: MCE_02460.
4. 2-Oxoglutarate + Enzyme N6-(lipoyl)lysine => [Dihydrolipoyllysine-residue succinyltransferase] S-succinyldihydrolipoyllysine. 2-Oxoglutarate + Thiamin diphosphate <=> 3-Carboxy-1-hydroxypropyl-ThPP + CO2 (R00621, EC 1.2.4.2). Catalysed by 2-oxoglutarate dehydrogenase E1 component: sucA (MCE_01840). Then: 3-Carboxy-1-hydroxypropyl-ThPP + Enzyme N6-(lipoyl)lysine <=> [Dihydrolipoyllysine-residue succinyltransferase] S-succinyldihydrolipoyllysine + Thiamin diphosphate (R03316, EC 1.2.4.2). Catalysed by 2-oxoglutarate dehydrogenase E1 component: sucA. Alternatively: 2-Oxoglutarate + Enzyme N6-(lipoyl)lysine <=> [Dihydrolipoyllysine-residue succinyltransferase] S-succinyldihydrolipoyllysine + CO2 (R01700, EC 1.2.4.2). Catalysed by 2-oxoglutarate dehydrogenase E1 component: sucA.
5. [Dihydrolipoyllysine-residue succinyltransferase] S-succinyldihydrolipoyllysine => Succinyl-CoA + Enzyme N6-(dihydrolipoyl)lysine. Succinyl-CoA + Enzyme N6-(dihydrolipoyl)lysine <=> CoA + [Dihydrolipoyllysine-residue succinyltransferase] S-succinyldihydrolipoyllysine (R02570, EC 2.3.1.61). Catalysed by 2-oxoglutarate dehydrogenase E2 component (dihydrolipoamide succinyltransferase): MCE_01835.
6. Enzyme N6-(dihydrolipoyl)lysine <=> Enzyme N6-(lipoyl)lysine. Enzyme N6-(dihydrolipoyl)lysine + NAD+ <=> Enzyme N6-(lipoyl)lysine + NADH + H+ (R07618, EC 1.8.1.4). Catalysed by dihydrolipoyl dehydrogenase: MCE_05475, MCE_07795.
7. Succinyl-CoA <=> Succinate. ATP + Succinate + CoA <=> ADP + Orthophosphate + Succinyl-CoA (R00405, EC 6.2.1.5). Catalysed by succinyl-CoA synthetase alpha subunit: MCE_03875; succinyl-CoA synthetase beta subunit: sucC (MCE_03880).
8. Succinate <=> Fumarate. Quinone + Succinate <=> Hydroquinone + Fumarate (R02164, EC 1.3.5.1). Catalysed by succinate dehydrogenase flavoprotein subunit: sdhA (MCE_01490); succinate dehydrogenase iron-sulfur subunit: sdhB (MCE_00990); succinate dehydrogenase cytochrome b subunit: MCE_01480; succinate dehydrogenase membrane anchor subunit: MCE_01485.
9. Fumarate <=> (S)-Malate. (S)-Malate <=> Fumarate + H2O (R01082, EC 4.2.1.2). Catalysed by fumarate hydratase, class II: fumC (MCE_06610).
10. (S)-Malate <=> Oxaloacetate. (S)-Malate + NAD+ <=> Oxaloacetate + NADH + H+ (R00342, EC 1.1.1.37). Catalysed by malate dehydrogenase: MCE_03470.

Reaction sequence 3
1. ADP <=> dADP. dADP + Thioredoxin disulfide + H2O <=> Thioredoxin + ADP (R02017, EC 1.17.4.1). Catalysed by ribonucleoside-diphosphate reductase alpha chain: MCE_04160; ribonucleoside-diphosphate reductase beta chain: nrdF (MCE_04180).
2. dADP <=> dATP. ATP + dADP <=> ADP + dATP (R01137, EC 2.7.4.6). Catalysed by nucleoside-diphosphate kinase: ndk (MCE_01065).
3. New starting compound: GDP <=> dGDP. dGDP + Thioredoxin disulfide + H2O <=> GDP + Thioredoxin (R02019, EC 1.17.4.1). Catalysed by ribonucleoside-diphosphate reductase alpha chain: MCE_04160; ribonucleoside-diphosphate reductase beta chain: nrdF.
4. dGDP <=> dGTP. ATP + dGDP <=> ADP + dGTP (R01857, EC 2.7.4.6). Catalysed by nucleoside-diphosphate kinase: ndk.
5. New starting compound: CDP <=> dCDP. dCDP + Thioredoxin disulfide + H2O <=> Thioredoxin + CDP (R02024, EC 1.17.4.1). Catalysed by ribonucleoside-diphosphate reductase alpha chain: MCE_04160; ribonucleoside-diphosphate reductase beta chain: nrdF.
6. dCDP <=> dCTP. ATP + dCDP <=> ADP + dCTP (R02326, EC 2.7.4.6). Catalysed by nucleoside-diphosphate kinase: ndk.
7. New starting compound: UDP <=> dUDP. dUDP + Thioredoxin disulfide + H2O <=> Thioredoxin + UDP (R02018, EC 1.17.4.1). Catalysed by ribonucleoside-diphosphate reductase alpha chain: MCE_04160; ribonucleoside-diphosphate reductase beta chain: nrdF.
8. dUDP <=> dUTP. ATP + dUDP <=> ADP + dUTP (R02331, EC 2.7.4.6). Catalysed by nucleoside-diphosphate kinase: ndk.

Reaction sequence 4
1. GTP <=> Formamidopyrimidine nucleoside triphosphate. GTP + H2O <=> Formamidopyrimidine nucleoside triphosphate (R00428, EC 3.5.4.16). Catalysed by GTP cyclohydrolase IA: folE (MCE_03535).
2. Formamidopyrimidine nucleoside triphosphate <=> 2,5-Diaminopyrimidine nucleoside triphosphate. Formamidopyrimidine nucleoside triphosphate + H2O <=> 2,5-Diaminopyrimidine nucleoside triphosphate + Formate (R05046, EC 3.5.4.16). Catalysed by GTP cyclohydrolase IA: folE.
3. 2,5-Diaminopyrimidine nucleoside triphosphate <=> 2,5-Diamino-6-(5'-triphosphoryl-3',4'-trihydroxy-2'-oxopentyl)-amino-4-oxopyrimidine (R05048, EC 3.5.4.16). Catalysed by GTP cyclohydrolase IA: folE.
4. 2,5-Diamino-6-(5'-triphosphoryl-3',4'-trihydroxy-2'-oxopentyl)-amino-4-oxopyrimidine <=> 7,8-Dihydroneopterin 3'-triphosphate. 7,8-Dihydroneopterin 3'-triphosphate + H2O <=> 2,5-Diamino-6-(5'-triphosphoryl-3',4'-trihydroxy-2'-oxopentyl)-amino-4-oxopyrimidine (R04639, EC 3.5.4.16). Catalysed by GTP cyclohydrolase IA: folE.
5. 7,8-Dihydroneopterin 3'-triphosphate <=> 6-Carboxy-5,6,7,8-tetrahydropterin. 7,8-Dihydroneopterin 3'-triphosphate + H2O <=> 6-Carboxy-5,6,7,8-tetrahydropterin + Acetaldehyde + Triphosphate (R09959, EC 4.1.2.50). Catalysed by 6-pyruvoyltetrahydropterin/6-carboxytetrahydropterin synthase: MCE_01830.
6. 6-Carboxy-5,6,7,8-tetrahydropterin <=> 7-Carboxy-7-carbaguanine. 6-Carboxy-5,6,7,8-tetrahydropterin <=> 7-Carboxy-7-carbaguanine + Ammonia (R10002, EC 4.3.99.3). Catalysed by 7-carboxy-7-deazaguanine synthase: MCE_06180.
7. 7-Carboxy-7-carbaguanine <=> 7-Cyano-7-carbaguanine. 2 ATP + Ammonia + 7-Carboxy-7-carbaguanine <=> 2 AMP + 2 Diphosphate + 7-Cyano-7-carbaguanine (R09978, EC 6.3.4.20). Catalysed by 7-cyano-7-deazaguanine synthase: MCE_06940.
8. 7-Cyano-7-carbaguanine <=> 7-Aminomethyl-7-carbaguanine. 7-Aminomethyl-7-carbaguanine + 2 NADP+ <=> 7-Cyano-7-carbaguanine + 2 NADPH + 2 H+ (R07605, EC 1.7.1.13). Catalysed by 7-cyano-7-deazaguanine reductase: queF (MCE_01360).

Reaction sequence 5
1. UDP <=> dUDP. Reaction R02018 (MCE_04160, nrdF), as in step 7 of reaction sequence 3.
2. dUDP <=> dUTP. Reaction R02331 (ndk), as in step 8 of reaction sequence 3.
3. dUTP <=> dUMP. dUTP + H2O <=> dUMP + Diphosphate (R02100, EC 3.6.1.23). Catalysed by dUTP diphosphatase: dut (MCE_03640).
4. dUMP <=> dTMP. 5,10-Methylenetetrahydrofolate + dUMP + NADPH + H+ <=> Tetrahydrofolate + dTMP + NADP+ (R06613, EC 2.1.1.148). Catalysed by thymidylate synthase (FAD): thyX (MCE_02830).
5. dTMP <=> dTDP. ATP + dTMP <=> ADP + dTDP (R02094, EC 2.7.4.9). Catalysed by dTMP kinase: tmk (MCE_06830), tmk (MCE_08160).
6. dTDP <=> dTTP. ATP + dTDP <=> ADP + dTTP (R02093, EC 2.7.4.6). Catalysed by nucleoside-diphosphate kinase: ndk.

Reaction sequence 6
1. Octanoyl-[acp] <=> [Lipoyl-carrier protein E2]-N6-octanoyl-L-lysine. Octanoyl-[acp] + Lipoyl-carrier protein E2 <=> [Lipoyl-carrier protein E2]-N6-octanoyl-L-lysine + Acyl-carrier protein (R12427, EC 2.3.1.181). Catalysed by lipoyl(octanoyl) transferase: MCE_00400.
2. [Lipoyl-carrier protein E2]-N6-octanoyl-L-lysine <=> Enzyme N6-(dihydrolipoyl)lysine. [Lipoyl-carrier protein E2]-N6-octanoyl-L-lysine + [Fe-S] cluster scaffold protein carrying a [4Fe-4S]2+ cluster + 2 S-Adenosyl-L-methionine + 2 Reduced [2Fe-2S] ferredoxin + 8 H+ <=> Enzyme N6-(dihydrolipoyl)lysine + [Fe-S] cluster scaffold protein + 2 Hydrogen sulfide + 4 Fe2+ + 2 L-Methionine + 2 5'-Deoxyadenosine + 2 Oxidized [2Fe-2S] ferredoxin (R12423, EC 2.8.1.8). Catalysed by lipoyl synthase: MCE_07320.
3. From the substrate of step 1: Octanoyl-[acp] <=> [Glycine cleavage system H]-N6-octanoyl-L-lysine. Octanoyl-[acp] + Glycine cleavage system H <=> [Glycine cleavage system H]-N6-octanoyl-L-lysine + Acyl-carrier protein (R12428, EC 2.3.1.181). Catalysed by lipoyl(octanoyl) transferase: MCE_00400.
4. [Glycine cleavage system H]-N6-octanoyl-L-lysine <=> Dihydrolipoylprotein. [Glycine cleavage system H]-N6-octanoyl-L-lysine + [Fe-S] cluster scaffold protein carrying a [4Fe-4S]2+ cluster + 2 S-Adenosyl-L-methionine + 2 Reduced [2Fe-2S] ferredoxin + 8 H+ <=> Dihydrolipoylprotein + [Fe-S] cluster scaffold protein + 2 Hydrogen sulfide + 4 Fe2+ + 2 L-Methionine + 2 5'-Deoxyadenosine + 2 Oxidized [2Fe-2S] ferredoxin (R12424, EC 2.8.1.8). Catalysed by lipoyl synthase: MCE_07320.

Reaction sequence 7
1. Phosphatidate <=> CDP-diacylglycerol. CTP + Phosphatidate <=> Diphosphate + CDP-diacylglycerol (R01799, EC 2.7.7.41). Catalysed by phosphatidate cytidylyltransferase: MCE_03835.
2. CDP-diacylglycerol <=> Phosphatidylserine. CDP-diacylglycerol + L-Serine <=> CMP + Phosphatidylserine (R01800, EC 2.7.8.8). Catalysed by CDP-diacylglycerol---serine O-phosphatidyltransferase: MCE_02315.
3. Phosphatidylserine <=> Phosphatidylethanolamine. Phosphatidylserine <=> Phosphatidylethanolamine + CO2 (R02055, EC 4.1.1.65). Catalysed by phosphatidylserine decarboxylase: MCE_02310.

Reaction sequence 8
1. (S)-Malate <=> Pyruvate + CO2. (S)-Malate + NADP+ <=> Pyruvate + CO2 + NADPH + H+ (R00216, EC 1.1.1.40). Catalysed by malate dehydrogenase (oxaloacetate-decarboxylating)(NADP+): MCE_03415.
2. Pyruvate <=> Phosphoenolpyruvate. ATP + Pyruvate + Orthophosphate <=> AMP + Phosphoenolpyruvate + Diphosphate (R00206, EC 2.7.9.1). Catalysed by pyruvate, orthophosphate dikinase: MCE_04305.

Reaction sequence 9 (genes listed for only part of it)
1. UDP-N-acetyl-alpha-D-glucosamine <=> UDP-3-O-(3-hydroxytetradecanoyl)-N-acetylglucosamine. (3R)-3-Hydroxytetradecanoyl-[acyl-carrier protein] + UDP-N-acetyl-alpha-D-glucosamine <=> Acyl-carrier protein + UDP-3-O-(3-hydroxytetradecanoyl)-N-acetylglucosamine (R04567, EC 2.3.1.129). Catalysed by UDP-N-acetylglucosamine acyltransferase: MCE_00555.
2. UDP-3-O-(3-hydroxytetradecanoyl)-N-acetylglucosamine <=> UDP-3-O-(3-hydroxytetradecanoyl)-D-glucosamine. UDP-3-O-(3-hydroxytetradecanoyl)-N-acetylglucosamine + H2O <=> UDP-3-O-(3-hydroxytetradecanoyl)-D-glucosamine + Acetate (R04587, EC 3.5.1.108). Catalysed by UDP-3-O-[3-hydroxymyristoyl] N-acetylglucosamine deacetylase: lpxC (MCE_02400).
3. UDP-3-O-(3-hydroxytetradecanoyl)-D-glucosamine <=> UDP-2,3-bis(3-hydroxytetradecanoyl)glucosamine. UDP-3-O-(3-hydroxytetradecanoyl)-D-glucosamine + (3R)-3-Hydroxytetradecanoyl-[acyl-carrier protein] <=> UDP-2,3-bis(3-hydroxytetradecanoyl)glucosamine + Acyl-carrier protein (R04550, EC 2.3.1.191). Catalysed by UDP-3-O-[3-hydroxymyristoyl] glucosamine N-acyltransferase: lpxD (MCE_00565).
4. UDP-2,3-bis(3-hydroxytetradecanoyl)glucosamine <=> Lipid X. UDP-2,3-bis(3-hydroxytetradecanoyl)glucosamine + H2O <=> UMP + Lipid X (R04549, EC 3.6.1.54). Catalysed by UDP-2,3-diacylglucosamine hydrolase: MCE_07145.
5. UDP-2,3-bis(3-hydroxytetradecanoyl)glucosamine + Lipid X <=> Lipid A disaccharide. UDP-2,3-bis(3-hydroxytetradecanoyl)glucosamine + Lipid X <=> UDP + Lipid A disaccharide (R04606, EC 2.4.1.182). Catalysed by lipid-A-disaccharide synthase: lpxB (MCE_03010).
6. Lipid A disaccharide <=> 2,3,2'3'-Tetrakis(3-hydroxytetradecanoyl)-D-glucosaminyl-1,6-beta-D-glucosamine 1,4'-bisphosphate. ATP + Lipid A disaccharide <=> ADP + 2,3,2'3'-Tetrakis(3-hydroxytetradecanoyl)-D-glucosaminyl-1,6-beta-D-glucosamine 1,4'-bisphosphate (R04657, EC 2.7.1.130). Catalysed by tetraacyldisaccharide 4'-kinase: lpxK (MCE_07055).
7. 2,3,2'3'-Tetrakis(3-hydroxytetradecanoyl)-D-glucosaminyl-1,6-beta-D-glucosamine 1,4'-bisphosphate <=> 3-Deoxy-D-manno-octulosonyl-lipid IV(A). 2,3,2'3'-Tetrakis(3-hydroxytetradecanoyl)-D-glucosaminyl-1,6-beta-D-glucosamine 1,4'-bisphosphate + CMP-3-deoxy-D-manno-octulosonate <=> 3-Deoxy-D-manno-octulosonyl-lipid IV(A) + CMP (R04658, EC 2.4.99.12). Catalysed by 3-deoxy-D-manno-octulosonic-acid transferase: MCE_01280.
8. 3-Deoxy-D-manno-octulosonyl-lipid IV(A) <=> KDO2-lipid IVA. 3-Deoxy-D-manno-octulosonyl-lipid IV(A) + CMP-3-deoxy-D-manno-octulosonate <=> KDO2-lipid IVA + CMP (R05074, EC 2.4.99.13). Catalysed by 3-deoxy-D-manno-octulosonic-acid transferase: MCE_01280.
9. KDO2-lipid IVA <=> Lauroyl-KDO2-lipid IV(A). Dodecanoyl-[acyl-carrier protein] + KDO2-lipid IVA <=> Lauroyl-KDO2-lipid IV(A) + Acyl-carrier protein (R05146, EC 2.3.1.241). Catalysed by Kdo2-lipid IVA lauroyltransferase/acyltransferase: MCE_07050.
10. Lauroyl-KDO2-lipid IV(A) <=> KDO2-lipid A. Reaction R05075. No gene is listed for this step.

Reaction sequence 10 (genes listed for only part of it)
1. L-Aspartate <=> 4-Phospho-L-aspartate. ATP + L-Aspartate <=> ADP + 4-Phospho-L-aspartate (R00480, EC 2.7.2.4). Catalysed by aspartate kinase: MCE_07400.
2. 4-Phospho-L-aspartate <=> L-Aspartate 4-semialdehyde. L-Aspartate 4-semialdehyde + Orthophosphate + NADP+ <=> 4-Phospho-L-aspartate + NADPH + H+ (R02291, EC 1.2.1.11). Catalysed by aspartate-semialdehyde dehydrogenase: MCE_02960.
3. L-Aspartate 4-semialdehyde <=> (2S,4S)-4-Hydroxy-2,3,4,5-tetrahydrodipicolinate. L-Aspartate 4-semialdehyde + Pyruvate <=> (2S,4S)-4-Hydroxy-2,3,4,5-tetrahydrodipicolinate + H2O (R10147, EC 4.3.3.7). Catalysed by 4-hydroxy-tetrahydrodipicolinate synthase: MCE_03860.
4. (2S,4S)-4-Hydroxy-2,3,4,5-tetrahydrodipicolinate <=> 2,3,4,5-Tetrahydrodipicolinate. 2,3,4,5-Tetrahydrodipicolinate + NAD+ + H2O <=> (2S,4S)-4-Hydroxy-2,3,4,5-tetrahydrodipicolinate + NADH + H+ (R04198, EC 1.17.1.8). Catalysed by 4-hydroxy-tetrahydrodipicolinate reductase: MCE_01590. Alternatively: 2,3,4,5-Tetrahydrodipicolinate + NADP+ + H2O <=> (2S,4S)-4-Hydroxy-2,3,4,5-tetrahydrodipicolinate + NADPH + H+ (R04199, EC 1.17.1.8). Catalysed by 4-hydroxy-tetrahydrodipicolinate reductase: MCE_01590.
5. 2,3,4,5-Tetrahydrodipicolinate <=> N-Succinyl-2-L-amino-6-oxoheptanedioate. Succinyl-CoA + 2,3,4,5-Tetrahydrodipicolinate + H2O <=> CoA + N-Succinyl-2-L-amino-6-oxoheptanedioate (R04365, EC 2.3.1.117). Catalysed by 2,3,4,5-tetrahydropyridine-2,6-dicarboxylate N-succinyltransferase: dapD (MCE_01920).
6. N-Succinyl-2-L-amino-6-oxoheptanedioate <=> N-Succinyl-LL-2,6-diaminoheptanedioate. Reaction R04475. No gene is listed for this step.
7. N-Succinyl-LL-2,6-diaminoheptanedioate <=> LL-2,6-Diaminoheptanedioate. N-Succinyl-LL-2,6-diaminoheptanedioate + H2O <=> Succinate + LL-2,6-Diaminoheptanedioate (R02734, EC 3.5.1.18). Catalysed by succinyl-diaminopimelate desuccinylase: MCE_00350.
8. LL-2,6-Diaminoheptanedioate <=> meso-2,6-Diaminoheptanedioate (R02735, EC 5.1.1.7). Catalysed by diaminopimelate epimerase: dapF (MCE_03780).
9. meso-2,6-Diaminoheptanedioate <=> L-Lysine. Reaction R00451. No gene is listed for this step.

Reaction sequence 11 (genes listed for only part of it)
1. Malonyl-[acyl-carrier protein] <=> Malonyl-[acp] methyl ester. Reaction R09543. No gene is listed for this step.
2. Malonyl-[acp] methyl ester <=> 3-Ketoglutaryl-[acp] methyl ester. Malonyl-[acp] methyl ester + Malonyl-[acyl-carrier protein] <=> 3-Ketoglutaryl-[acp] methyl ester + CO2 + Acyl-carrier protein (R10115, EC 2.3.1.179). Catalysed by 3-oxoacyl-[acyl-carrier-protein] synthase II: MCE_07510.
3. 3-Ketoglutaryl-[acp] methyl ester <=> 3-Hydroxyglutaryl-[acp] methyl ester. 3-Ketoglutaryl-[acp] methyl ester + NADPH + H+ <=> 3-Hydroxyglutaryl-[acp] methyl ester + NADP+ (R10116, EC 1.1.1.100). Catalysed by 3-oxoacyl-[acyl-carrier protein] reductase: fabG.
4. 3-Hydroxyglutaryl-[acp] methyl ester <=> Enoylglutaryl-[acp] methyl ester. 3-Hydroxyglutaryl-[acp] methyl ester <=> Enoylglutaryl-[acp] methyl ester + H2O (R10117, EC 4.2.1.59). Catalysed by 3-hydroxyacyl-[acyl-carrier-protein] dehydratase: fabZ.
5. Enoylglutaryl-[acp] methyl ester <=> Glutaryl-[acp] methyl ester. Enoylglutaryl-[acp] methyl ester + NADPH + H+ <=> Glutaryl-[acp] methyl ester + NADP+ (R10118, EC 1.3.1.10). Catalysed by enoyl-[acyl-carrier protein] reductase I: MCE_03330.
6. Glutaryl-[acp] methyl ester <=> 3-Ketopimeloyl-[acp] methyl ester. Glutaryl-[acp] methyl ester + Malonyl-[acyl-carrier protein] <=> 3-Ketopimeloyl-[acp] methyl ester + CO2 + Acyl-carrier protein (R10119, EC 2.3.1.179). Catalysed by 3-oxoacyl-[acyl-carrier-protein] synthase II: MCE_07510.

The pathway described above: Metabolic pathways - Rickettsia amblyommatis GAT-30V
KEGG pathway ram01100
Class: Pathway map
